KBase model GCF_000739455.1: Lysine biosynthesis
Organism: Corynebacterium imitans
8 reactions and 6 genes.
The model file names no subsystems; reactions are grouped by the subsystem or pathway that their identifiers have in BiGG, VMH, KEGG or MetaCyc, so a group may be only a fragment of its pathway.

reaction | equation | compartment | EC | gene rule | PMID
rxn03012 | L-2-Amino-6-oxopimelate => H2O + H+ + tetrahydrodipicolinate | cytosol | 3.5.99.- | - | -
Succinyl-CoA:2,3,4,5-tetrahydropyridine-2,6-dicarboxylate N-succinyltransferase | CoA + N-Succinyl-L-2-amino-6-oxopimelate => H2O + Succinyl-CoA + tetrahydrodipicolinate | cytosol | 2.3.1.117 | CIMIT_RS04415 and CIMIT_RS04430 | -
N-Succinyl-LL-2,6-diaminoheptanedioate amidohydrolase | H2O + N-Succinyl-L-2,6-diaminopimelate <=> Succinate + LL-2,6-Diaminopimelate | cytosol | 3.5.1.18 | CIMIT_RS04435 | -
LL-2,6-Diaminoheptanedioate 2-epimerase | LL-2,6-Diaminopimelate <=> meso-2,6-Diaminopimelate | cytosol | 5.1.1.7 | CIMIT_RS07185 | -
UDP-N-acetylmuramoyl-L-alanyl-D-glutamate:(L)-meso-2,6-diaminoheptanedioate gamma-ligase (ADP-forming) | ATP + meso-2,6-Diaminopimelate + UDP-N-acetylmuramoyl-L-alanyl-D-glutamate => ADP + Phosphate + H+ + UDP-N-acetylmuramoyl-L-alanyl-D-gamma-glutamyl-meso-2-6-diaminopimelate | cytosol | 6.3.2.13 | CIMIT_RS08045 | -
UDP-N-acetylmuramoyl-L-alanyl-D-glutamyl-meso-2,6-diaminoheptanedioate:D-alanyl-D-alanine ligase(ADP-forming) | ATP + Ala-Ala + UDP-N-acetylmuramoyl-L-alanyl-D-gamma-glutamyl-meso-2-6-diaminopimelate => ADP + Phosphate + H+ + UDP-N-acetylmuramoyl-L-alanyl-D-glutamyl-6-carboxy-L-lysyl-D-alanyl- D-alanine | cytosol | 6.3.2.10, 6.3.2.15 | - | -
meso-2,6-diaminoheptanedioate carboxy-lyase (L-lysine-forming) | H+ + meso-2,6-Diaminopimelate => CO2 + L-Lysine | cytosol | 4.1.1.20 | CIMIT_RS04785 | -
2,3,4,5-Tetrahydrodipicolinate:NADP+ oxidoreductase | NADPH + H+ + Dihydrodipicolinate => NADP + tetrahydrodipicolinate | cytosol | 1.3.1.26 | - | -